One subsystem of SRR9206171.asm1 (Gibbons-Lab/2021_microbiome_course_data), a genome-scale metabolic model of an organism or community that the file does not name: 4 reactions and 3 genes.
The model file names no subsystems; reactions are grouped by the subsystem or pathway that their identifiers have in BiGG, VMH, KEGG or MetaCyc, so a group may be only a fragment of its pathway.

- Acetate + ATP + CoA -> Acetyl-CoA + AMP + Diphosphate in the cytosol. Acetyl-CoA synthetase, encoded by k141_0_50.
- ATP + Sedoheptulose 7-phosphate -> ADP + Sedoheptulose 1,7-bisphosphate + H+ in the cytosol. Phosphofructokinase (s7p), encoded by k141_0_105.
- ATP + D-Ribulose -> ADP + D-Ribulose 5-phosphate + H+ in the cytosol. D-ribulokinase (reversible), no gene assigned.
- FAD + 2 H+ + Menaquinone 7 + Succinate -> FADH2 + Fumarate + Menaquinol 7 in the cytosol. Succinate dehydrogenase dehydrogenase (menaquinone 8 as acceptor), encoded by k141_0_118.

Subsystem: Energy Production and Conversion